Nitrogen metabolism - Burkholderia cenocepacia DWS 37E-2
KEGG pathway bcew00910
Organism: Burkholderia cenocepacia DWS 37E-2 (Prokaryotes > Bacteria > Betaproteobacteria > Burkholderia)
Genes are placed on KEGG's reference pathway by orthology. The organism may not use every step.
Only part of this genome's gene assignments is listed here.
Class: Metabolism > Energy metabolism

Reactions:
  Nitrite => Ammonia. Ammonia + 3 NAD+ + 2 H2O <=> Nitrite + 3 NADH + 3 H+ (R00787, EC 1.7.1.15). Catalysed by nitrite reductase (NADH) large subunit: nirB (DM40_4520); nitrite reductase (NADH) small subunit: nirD (DM40_4519).
  Ammonia => L-Glutamine. ATP + L-Glutamate + Ammonia <=> ADP + Orthophosphate + L-Glutamine (R00253, EC 6.3.1.2). Catalysed by glutamine synthetase: glnA (DM40_2789), DM40_2809, DM40_4859, DM40_590.
  L-Glutamate <=> Ammonia. L-Glutamate + NAD+ + H2O <=> 2-Oxoglutarate + Ammonia + NADH + H+ (R00243, EC 1.4.1.2, 1.4.1.3). Catalysed by glutamate dehydrogenase (NAD(P)+): DM40_1366; glutamate dehydrogenase: DM40_4656.
  L-Glutamate <=> Ammonia. L-Glutamate + NADP+ + H2O <=> 2-Oxoglutarate + Ammonia + NADPH + H+ (R00248, EC 1.4.1.13, 1.4.1.3). Catalysed by glutamate dehydrogenase (NAD(P)+): DM40_1366; glutamate synthase (NADPH) large chain: DM40_1121; glutamate synthase (NADPH) small chain: gltD (DM40_1122).
  L-Glutamine => L-Glutamate. 2 L-Glutamate + NADP+ <=> L-Glutamine + 2-Oxoglutarate + NADPH + H+ (R00114, EC 1.4.1.13). Catalysed by glutamate synthase (NADPH) large chain: DM40_1121; glutamate synthase (NADPH) small chain: gltD.
  CO2 => HCO3-. HCO3- + H+ <=> CO2 + H2O (R10092, EC 4.2.1.1). Catalysed by carbonic anhydrase: can (DM40_2908), DM40_4897, DM40_527; carbonic anhydrase: DM40_2743.
  2-Nitropropane => Nitrite. Ethylnitronate + Oxygen + Reduced FMN <=> Acetaldehyde + Nitrite + FMN + H2O (R00025, EC 1.13.12.16). Catalysed by nitronate monooxygenase: DM40_2322, DM40_2367, DM40_565, DM40_982.
  Nitrile => Ammonia. Nitrile + 2 H2O <=> Carboxylate + Ammonia (R00540, EC 3.5.5.1). Catalysed by nitrilase: nit4 (DM40_1397).

Other genes on the map:
  DM40_4521: MFS transporter, NNP family, nitrate/nitrite transporter [K02575]
